Lactobacillus plantarum 16 (Tjmoutinho/Lactobacillus): Atrazine degradation
Organism: Lactiplantibacillus plantarum 16
4 reactions and 3 genes.
The model file names no subsystems; reactions are grouped by the subsystem or pathway that their identifiers have in BiGG, VMH, KEGG or MetaCyc, so a group may be only a fragment of its pathway.

reaction | equation | compartment | EC | gene rule | PMID
rxn04779 | H2O + H+ + Cyromazine <-> NH3 + N-Cyclopropylammeline | cytosol | 3.5.4.- | 1327988_._3_._peg_._1723 | -
rxn04780 | H2O + H+ + N-Cyclopropylammeline <-> NH3 + N-Cyclopropylammelide | cytosol | 3.5.4.- | 1327988_._3_._peg_._1723 | -
rxn04781 | H2O + H+ + N-Cyclopropylammelide <-> Cyanuric acid + Cyclopropylamine | cytosol | 3.5.4.- | 1327988_._3_._peg_._1723 | -
biuret amidohydrolase | H2O + Biuret <-> NH3 + Allophanate | cytosol | 3.5.1.84 | 1327988_._3_._peg_._1745 or 1327988_._3_._peg_._2378 | -